Selenocompound metabolism in Arabidopsis thaliana
Subsystem of Model Exported from COBRA Toolbox (emilpaulitz/PCM), a genome-scale metabolic model of Arabidopsis thaliana. It holds 14 reactions and 14 genes.

reaction | equation | compartment | EC | gene rule | PMID
Tr_SeO4: Diffusion of selenate (analogously to SO4) | Selenate [cytosol] <=> Selenate [chloroplast] | several | - | - | -
R04929: ATP:selenate adenylyltransferase | Adenosine 5-triphosphate + H+, proton + Selenate => Diphosphate, Pyrophosphate + Adenylyl selenate | chloroplast | 2.7.7.4 | APS3 or APS4 or APS1 or APS2 | -
R03596: hydrogen selenide:NADP+ oxidoreductase | 3 NADPH + 5 H+, proton + Selenite => 3 H2O, water + 3 NADP+ + Hydrogen selenide | chloroplast | 1.8.1.9 | LOC112273513 or LOC112276002 | -
R03600: Hydrogen-sulfide:ferredoxin oxidoreductase | 3 H2O, water + 6 Oxidized ferredoxin + Hydrogen selenide <=> 8 H+, proton + 6 Reduced ferredoxin + Selenite | chloroplast | 1.8.7.1 | LOC112278854 or LOC112278915 or LOC112280391 | -
R04931: S-adenosyl-L-methionine:thiol S-methyltransferase | S-Adenosylmethionine + L-Selenocysteine <=> Adenosylhomocysteine + H+, proton + Se-Methyl-L-selenocysteine | chloroplast | 2.1.1.9 | Q4VNK0 | -
R09369: S-adenosyl-L-methionine:methaneselenol Se-methyltransferase | S-Adenosylmethionine + Methaneselenol <=> Adenosylhomocysteine + H+, proton + Dimethyl selenide | chloroplast | 2.1.1.- | - | -
R09366: Se-methyl-L-selenocysteine methaneselenol-lyase (deaminating; pyruvate-forming) | H2O, water + Se-Methyl-L-selenocysteine => Ammonia + Pyruvate + Methaneselenol | chloroplast | 4.4.1.1, 4.4.1.13 | CBL | -
R04941: selenocystathionine L-homocysteine-lyase (deaminating) | H2O, water + L-Selenocystathionine => Ammonia + Pyruvate + Selenohomocysteine | chloroplast | 4.4.1.13 | CBL | -
Tr_SeHcys: Transport of Selenohomocysteine | Selenohomocysteine [chloroplast] => Selenohomocysteine [cytosol] | several | - | - | -
R03601: O3-Acetyl-L-serine acetate-lyase (adding hydrogen sulfide) | O-Acetyl-L-serine + Hydrogen selenide => Acetate + H+, proton + L-Selenocysteine | chloroplast | 2.5.1.47 | LOC112274661 or LOC112295490 | -
SeCTHS_h: plant cystathionine gamma-synthase | O-Phosphohomoserine + L-Selenocysteine => Orthophosphate + L-Selenocystathionine | chloroplast | 2.5.1.48 | MTO1 | -
Boundary reactions, cytosol, both ways: Selenate.
Boundary reactions, cytosol, leaves the system: Selenohomocysteine.
Boundary reactions, chloroplast, leaves the system: Dimethyl selenide.